KBase model GCF_000013405.1: Porphyrin and chlorophyll metabolism
Organism: Syntrophus aciditrophicus SB
17 reactions and 7 genes.
The model file names no subsystems; reactions are grouped by the subsystem or pathway that their identifiers have in BiGG, VMH, KEGG or MetaCyc, so a group may be only a fragment of its pathway.

reaction | equation | compartment | EC | gene rule | PMID
ATP:cob(I)yrinic acid-a,c-diamide Cobeta-adenosyltransferase | ATP + H+ + Cob(I)yrinate diamide <-> Triphosphate + Adenosyl cobyrinate diamide | cytosol | 2.5.1.17 | SYN_RS13135 | -
ATP:cobinamide Cobeta-adenosyltransferase | ATP + H+ + Cobinamide <-> Triphosphate + Adenosyl cobinamide | cytosol | 2.5.1.17 | SYN_RS13135 | -
Adenosyl cobinamide kinase | ATP + Adenosyl cobinamide -> ADP + H+ + Adenosyl cobinamide phosphate | cytosol | 2.7.1.156 | - | -
Adenosyl cobinamide phosphate guanyltransferase | GTP + Adenosyl cobinamide phosphate -> PPi + H+ + Adenosylcobinamide-GDP | cytosol | 2.7.7.62 | - | -
Adenosylcobalamin 5'-phosphate synthase | alpha-Ribazole + Adenosylcobinamide-GDP -> H+ + GMP + Calomide | cytosol | 2.7.8.26 | - | -
5-aminolevulinate hydro-lyase (adding 5-aminolevulinate and cyclizing; porphobilinogen-forming) | 2 5-Aminolevulinate -> 2 H2O + H+ + Porphobilinogen | cytosol | 4.2.1.24 | SYN_RS02770 | -
porphobilinogen:(4-[2-carboxyethyl]-3-[carboxymethyl]pyrrol-2-yl)methyltransferase (hydrolysing) | H2O + 4 Porphobilinogen -> 4 NH3 + Hydroxymethylbilane | cytosol | 2.5.1.61, 4.3.1.8 | SYN_RS02740 | -
Hydroxymethylbilane hydro-lyase(cyclizing) | Hydroxymethylbilane -> H2O + UroporphyrinogenIII | cytosol | 4.2.1.75 | - | -
Uroporphyrinogen-III carboxy-lyase | 4 H+ + UroporphyrinogenIII -> 4 CO2 + CoproporphyrinogenIII | cytosol | 4.1.1.37 | - | -
(S)-4-Amino-5-oxopentanoate 4,5-aminomutase | 5-Aminolevulinate <-> L-Glutamate1-semialdehyde | cytosol | 5.4.3.8 | SYN_RS11175 | -
L-glutamate-semialdehyde: NADP+ oxidoreductase(L-glutamyl-tRNA(Glu)-forming) | NADPH + H+ + L-Glutamyl-tRNA-Glu <-> NADP + L-Glutamate1-semialdehyde + tRNA-Glu | cytosol | 1.2.1.70 | SYN_RS02735 | -
L-Glutamate:tRNA(Glu) ligase (AMP-forming) | ATP + L-Glutamate + tRNA-Glu -> PPi + AMP + H+ + L-Glutamyl-tRNA-Glu | cytosol | 6.1.1.17, 6.1.1.24 | SYN_RS09360 and SYN_RS00925 | -
protoheme ferro-lyase (protoporphyrin-forming) | Protoporphyrin + Fe2+ -> Heme + 2 H+ | cytosol | 4.99.1.1 | - | -
S-Adenosyl-L-methionine:uroporphyrin-III C-methyltransferase | NAD + Precorrin 2 -> NADH + 2 H+ + Sirohydrochlorin | cytosol | 1.3.1.76 | - | -
S-Adenosyl-L-methionine:uroporphyrin-III C-methyltransferase | Sirohydrochlorin + Fe2+ -> 2 H+ + Siroheme | cytosol | 4.99.1.4 | - | -
Nicotinate-nucleotide:dimethylbenzimidazole phospho-D-ribosyltransferase | Nicotinate ribonucleotide + Dimethylbenzimidazole -> H+ + Niacin + alpha-Ribazole 5'-phosphate | cytosol | 2.4.2.21 | - | -
alpha-ribazole 5-phosphate phosphatase | H2O + alpha-Ribazole 5'-phosphate -> Phosphate + alpha-Ribazole | cytosol | 3.1.3.73 | - | -

Genes: SYN_RS02740, SYN_RS13135, SYN_RS09360, SYN_RS00925, SYN_RS02770, SYN_RS11175, SYN_RS02735